Cardiolipin Biosynthesis CL(i-12:0/14:0/14:0/a-15:0) (SMP0675633)

Organism: Rattus norvegicus
Category: Metabolite Pathway / Metabolic
Propagated by homology from SMP0230901

Summary:
Cardiolipin (CL) is an important component of the inner mitochondrial membrane where it constitutes about 20% of the total lipid composition. It is essential for the optimal function of numerous enzymes that are involved in mitochondrial energy metabolism (Wikipedia). Cardiolipin biosynthesis occurs mainly in the mitochondria, but there also exists an alternative synthesis route for CDP-diacylglycerol that takes place in the endoplasmic reticulum. This second route may supplement this pathway. All membrane-localized enzymes are coloured dark green in the image. First, dihydroxyacetone phosphate (or glycerone phosphate) from glycolysis is used by the cytosolic enzyme glycerol-3-phosphate dehydrogenase [NAD(+)] to synthesize sn-glycerol 3-phosphate. Second, the mitochondrial outer membrane enzyme glycerol-3-phosphate acyltransferase esterifies an acyl-group to the sn-1 position of sn-glycerol 3-phosphate to form 1-acyl-sn-glycerol 3-phosphate (lysophosphatidic acid or LPA). Third, the enzyme 1-acyl-sn-glycerol-3-phosphate acyltransferase converts LPA into phosphatidic acid (PA or 1,2-diacyl-sn-glycerol 3-phosphate) by esterifying an acyl-group to the sn-2 position of the glycerol backbone. PA is then transferred to the inner mitochondrial membrane to continue cardiolipin synthesis. Fourth, magnesium-dependent phosphatidate cytidylyltransferase catalyzes the conversion of PA into CDP-diacylglycerol. Fifth, CDP-diacylglycerol--glycerol-3-phosphate 3-phosphatidyltransferase synthesizes phosphatidylglycerophosphate (PGP). Sixth, phosphatidylglycerophosphatase and protein-tyrosine phosphatase dephosphorylates PGP to form phosphatidylglycerol (PG). Last, cardiolipin synthase catalyzes the synthesis of cardiolipin by transferring a phosphatidyl group from a second CDP-diacylglycerol to PG. It requires a divalent metal cation cofactor.

References:
PMID 15057822, PMID 22673903, PMID 15489334, PMID 15632090